Model Exported from COBRA Toolbox (davissineath/oncovirus-hpv): Lysine metabolism
Organism: an organism or community that the file does not name
21 reactions and 26 genes.
The model file names no subsystems; reactions are grouped by the subsystem or pathway that their identifiers have in BiGG, VMH, KEGG or MetaCyc, so a group may be only a fragment of its pathway.

1. glycine hydroxymethyltransferase, mitochondrial (GHMT3m), EC 4.1.2.-
   3-hydroxy-N(6),N(6),N(6)-trimethyl-L-lysine + H+ -> 4-trimethylammoniobutanal + glycine  (mitochondrion)
   Genes: HGNC:10852

2. histone-lysine N-methyltransferase, nuclear (LYSMTF1n)
   S-adenosyl-L-methionine + Peptidyl-L-lysine -> Histone N6-methyl-L-lysine + S-adenosyl-L-homocysteine + H+  (nucleus)
   Genes: HGNC:10761 or HGNC:11479 or HGNC:13726 or HGNC:14129 or HGNC:17287 or HGNC:20263 or HGNC:24650 or HGNC:24948 or HGNC:29489 or HGNC:30412

3. histone-lysine N-methyltransferase, nuclear (LYSMTF2n)
   Histone N6-methyl-L-lysine + S-adenosyl-L-methionine -> Protein N6,N6-dimethyl-L-lysine + S-adenosyl-L-homocysteine + H+  (nucleus)
   Genes: HGNC:10761 or HGNC:11479 or HGNC:13726 or HGNC:14129 or HGNC:17287 or HGNC:20263 or HGNC:24650 or HGNC:24948 or HGNC:29489 or HGNC:30412

4. histone-lysine N-methyltransferase, nuclear (LYSMTF3n), EC 2.1.1.60
   Protein N6,N6-dimethyl-L-lysine + S-adenosyl-L-methionine -> Protein N6,N6,N6-trimethyl-L-lysine + S-adenosyl-L-homocysteine  (nucleus)
   Genes: HGNC:10761 or HGNC:11479 or HGNC:13726 or HGNC:14129 or HGNC:17287 or HGNC:20263 or HGNC:24650 or HGNC:24948 or HGNC:29489 or HGNC:30412

5. L-lysine oxidase, peroxisomal (LYSOXp), EC 1.4.3.14
   H2O + L-lysinium(1+) + dioxygen -> 6-amino-2-oxohexanoic acid + hydrogen peroxide + ammonium  (peroxisome)

6. PPD2CSPp
   6-amino-2-oxohexanoic acid -> 1-piperideine-2-carboxylate + H2O  (peroxisome)

7. delta1-piperideine-2-carboxylate reductase, perixosomal (1PPDCRp), EC 1.5.1.1, 1.5.1.21
   1-piperideine-2-carboxylate + H+ + NADH(2-) -> L-pipecolic acid + NAD(1-)  (peroxisome)

8. L-pipecolate oxidase, peroxisomal (LPCOXp), EC 1.5.3.7
   L-pipecolic acid + dioxygen -> hydrogen peroxide + H+ + 1-piperideine-6-carboxylate  (peroxisome)
   Genes: HGNC:17804

9. L-2-aminoadipate shuttle (cytosol/mitochondria) (2AMADPTm)
   L-2-aminoadipate(1-) [cytoplasm] + 2-oxoglutarate(2-) [mitochondrion] -> L-2-aminoadipate(1-) [mitochondrion] + 2-oxoglutarate(2-) [cytoplasm]
   Genes: HGNC:14411

10. L-2-Aminoadipate:2-oxoglutarate aminotransferase Lysine biosynthesis / Lysine degradation EC:2.6.1.39 (r0450)
   L-2-aminoadipate(1-) + 2-oxoglutarate(2-) <-> 2-oxoadipate(2-) + L-glutamate(1-)  (mitochondrion)
   Genes: HGNC:17929

11. 2-Oxoadipate:lipoamde 2-oxidoreductase(decarboxylating and acceptor-succinylating) (mitochondria) (2OXOADOXm), EC 1.2.1.52, 1.2.4.2, 1.8.1.4
   2-oxoadipate(2-) + coenzyme A(4-) + NAD(1-) -> CO2 + glutaryl-CoA(5-) + NADH(2-)  (mitochondrion)
   Genes: HGNC:21350 and HGNC:2898 and HGNC:2911 and HGNC:8124

12. N6-(L-1,3-Dicarboxypropyl)-L-lysine:NAD+ oxidoreductase; N6-(L-1,3-Dicarboxypropyl)-L-lysine:NAD+ oxidoreductase (L-glutamate-forming) Lysine degradation EC:1.5.1.9 (r0525)
   H2O + NAD(1-) + L-saccharopinate(1-) <-> L-allysine + L-glutamate(1-) + H+ + NADH(2-)  (mitochondrion)
   Genes: HGNC:17366

13. L-aminoadipate-semialdehyde dehydrogenase (NADH), mitochondrial (AASAD3m), EC 1.2.1.31
   L-allysine + H2O + NAD(1-) -> L-2-aminoadipate(1-) + 2 H+ + NADH(2-)  (mitochondrion)

14. 2-aminoadipate transaminase, irreversible (AATAi)
   L-2-aminoadipate(1-) + 2-oxoglutarate(2-) <-> 2-oxoadipate(2-) + L-glutamate(1-)  (cytoplasm)
   Genes: HGNC:17929

15. 4-Trimethylammoniobutanoate,2-oxoglutarate:oxygen oxidoreductase (3-hydroxylating) (BBHOX), EC 1.14.11.1
   4-(trimethylammonio)butanoate + 2-oxoglutarate(2-) + dioxygen -> CO2 + (R)-carnitine + succinate(2-)  (cytoplasm)
   Genes: HGNC:964

16. Procollagen-lysine 1, 2-oxoglutarate 5-dioxygenase (PCLYSOX), EC 1.14.11.4
   2-oxoglutarate(2-) + dioxygen + Procollagen L-lysine -> CO2 + H+ + erythro-5-hydroxy-L-lysinium(1+) + succinate(2-)  (cytoplasm)
   Genes: HGNC:9081 or HGNC:9082 or HGNC:9083

17. trimethyllysine dioxygenase (TMLYSOX), EC 1.14.11.8
   2-oxoglutarate(2-) + dioxygen + N(6),N(6),N(6)-trimethyl-L-lysine -> 3-hydroxy-N(6),N(6),N(6)-trimethyl-L-lysine + CO2 + H+ + succinate(2-)  (cytoplasm)
   Genes: HGNC:18308

18. glycine hydroxymethyltransferase (GHMT3), EC 4.1.2.-
   3-hydroxy-N(6),N(6),N(6)-trimethyl-L-lysine + H+ -> 4-trimethylammoniobutanal + glycine  (cytoplasm)
   Genes: HGNC:10850

19. 4-trimethylaminobutyraldehyde dehydrogenase (TMABADH), EC 1.2.1.47
   4-trimethylammoniobutanal + H2O + NAD(1-) -> 4-(trimethylammonio)butanoate + 2 H+ + NADH(2-)  (cytoplasm)
   Genes: HGNC:412

20. saccharopine dehydrogenase (NADP, L-lysine forming), mitochondrial (SACCD3m), EC 1.5.1.8
   2-oxoglutarate(2-) + H+ + L-lysinium(1+) + NADPH(4-) -> H2O + NADP(3-) + L-saccharopinate(1-)  (mitochondrion)
   Genes: HGNC:17366

21. saccharopine dehydrogenase (NAD, L-glutamate forming), mitochondrial (SACCD4m), EC 1.5.1.10, 1.5.1.9
   H2O + NADP(3-) + L-saccharopinate(1-) -> L-allysine + L-glutamate(1-) + H+ + NADPH(4-)  (mitochondrion)
   Genes: HGNC:17366